Pathway: Metabolic pathways - Cytobacillus dafuensis (part 1 of 5)
KEGG pathway bda01100
Organism: Cytobacillus dafuensis (Prokaryotes > Bacteria > Bacilli > Cytobacillus)
Derived from the reference map by orthology, which does not show that the pathway is active here.
Only part of this genome's gene assignments is listed here.
Class: Pathway map

## Fatty acid biosynthesis, elongation (module M00083, complete in this genome)
1) Acetyl-[acyl-carrier protein] + Malonyl-[acyl-carrier protein] <=> Acetoacetyl-[acp]. Acetyl-[acyl-carrier protein] + Malonyl-[acyl-carrier protein] <=> Acetoacetyl-[acp] + CO2 + Acyl-carrier protein (R04355, EC 2.3.1.179). Catalysed by 3-oxoacyl-[acyl-carrier-protein] synthase II: FSZ17_07070, FSZ17_07075, fabF (FSZ17_08175).
2) Acetoacetyl-[acp] <=> (3R)-3-Hydroxybutanoyl-[acyl-carrier protein]. (3R)-3-Hydroxybutanoyl-[acyl-carrier protein] + NADP+ <=> Acetoacetyl-[acp] + NADPH + H+ (R04533, EC 1.1.1.100). Catalysed by 3-oxoacyl-[acyl-carrier protein] reductase: FSZ17_07060, fabG (FSZ17_07920), fabG (FSZ17_09680), FSZ17_10230, FSZ17_14085.
3) (3R)-3-Hydroxybutanoyl-[acyl-carrier protein] <=> But-2-enoyl-[acyl-carrier protein]. (3R)-3-Hydroxybutanoyl-[acyl-carrier protein] <=> But-2-enoyl-[acyl-carrier protein] + H2O (R04428, EC 4.2.1.59). Catalysed by 3-hydroxyacyl-[acyl-carrier-protein] dehydratase: FSZ17_07080, fabZ (FSZ17_20000), fabZ (FSZ17_21805).
4) But-2-enoyl-[acyl-carrier protein] <=> Butyryl-[acp]. Butyryl-[acp] + NAD+ <=> But-2-enoyl-[acyl-carrier protein] + NADH + H+ (R04429, EC 1.3.1.9). Catalysed by enoyl-[acyl-carrier protein] reductase I: fabI (FSZ17_08335), fabI (FSZ17_15885). Alternatively: Butyryl-[acp] + NADP+ <=> But-2-enoyl-[acyl-carrier protein] + NADPH + H+ (R04430, EC 1.3.1.10, 1.3.1.104). Catalysed by enoyl-[acyl-carrier protein] reductase I: fabI; enoyl-[acyl-carrier protein] reductase III: fabL (FSZ17_06550).
5) Butyryl-[acp] + Malonyl-[acyl-carrier protein] <=> 3-Oxohexanoyl-[acp]. Butyryl-[acp] + Malonyl-[acyl-carrier protein] <=> 3-Oxohexanoyl-[acp] + CO2 + Acyl-carrier protein (R04952, EC 2.3.1.179). Catalysed by 3-oxoacyl-[acyl-carrier-protein] synthase II: FSZ17_07070, FSZ17_07075, fabF.
6) 3-Oxohexanoyl-[acp] <=> (3R)-3-Hydroxyhexanoyl-[acyl-carrier protein]. (3R)-3-Hydroxyhexanoyl-[acyl-carrier protein] + NADP+ <=> 3-Oxohexanoyl-[acp] + NADPH + H+ (R04953, EC 1.1.1.100). Catalysed by 3-oxoacyl-[acyl-carrier protein] reductase: FSZ17_07060, fabG, FSZ17_10230, FSZ17_14085.
7) (3R)-3-Hydroxyhexanoyl-[acyl-carrier protein] <=> trans-Hex-2-enoyl-[acp]. (3R)-3-Hydroxyhexanoyl-[acyl-carrier protein] <=> trans-Hex-2-enoyl-[acp] + H2O (R04954, EC 4.2.1.59). Catalysed by 3-hydroxyacyl-[acyl-carrier-protein] dehydratase: FSZ17_07080, fabZ.
8) trans-Hex-2-enoyl-[acp] <=> Hexanoyl-[acp]. Hexanoyl-[acp] + NAD+ <=> trans-Hex-2-enoyl-[acp] + NADH + H+ (R04955, EC 1.3.1.9). Catalysed by enoyl-[acyl-carrier protein] reductase I: fabI. Alternatively: Hexanoyl-[acp] + NADP+ <=> trans-Hex-2-enoyl-[acp] + NADPH + H+ (R04956, EC 1.3.1.10, 1.3.1.104). Catalysed by enoyl-[acyl-carrier protein] reductase I: fabI; enoyl-[acyl-carrier protein] reductase III: fabL.
9) Hexanoyl-[acp] + Malonyl-[acyl-carrier protein] <=> 3-Oxooctanoyl-[acp]. Hexanoyl-[acp] + Malonyl-[acyl-carrier protein] <=> 3-Oxooctanoyl-[acp] + CO2 + Acyl-carrier protein (R04957, EC 2.3.1.179). Catalysed by 3-oxoacyl-[acyl-carrier-protein] synthase II: FSZ17_07070, FSZ17_07075, fabF.
10) 3-Oxooctanoyl-[acp] <=> (3R)-3-Hydroxyoctanoyl-[acyl-carrier protein]. (3R)-3-Hydroxyoctanoyl-[acyl-carrier protein] + NADP+ <=> 3-Oxooctanoyl-[acp] + NADPH + H+ (R04536, EC 1.1.1.100). Catalysed by 3-oxoacyl-[acyl-carrier protein] reductase: FSZ17_07060, fabG, FSZ17_10230, FSZ17_14085.
11) (3R)-3-Hydroxyoctanoyl-[acyl-carrier protein] <=> trans-Oct-2-enoyl-[acp]. (3R)-3-Hydroxyoctanoyl-[acyl-carrier protein] <=> trans-Oct-2-enoyl-[acp] + H2O (R04537, EC 4.2.1.59). Catalysed by 3-hydroxyacyl-[acyl-carrier-protein] dehydratase: FSZ17_07080, fabZ.
12) trans-Oct-2-enoyl-[acp] <=> Octanoyl-[acp]. Octanoyl-[acp] + NAD+ <=> trans-Oct-2-enoyl-[acp] + NADH + H+ (R04958, EC 1.3.1.9). Catalysed by enoyl-[acyl-carrier protein] reductase I: fabI. Alternatively: Octanoyl-[acp] + NADP+ <=> trans-Oct-2-enoyl-[acp] + NADPH + H+ (R04959, EC 1.3.1.10, 1.3.1.104). Catalysed by enoyl-[acyl-carrier protein] reductase I: fabI; enoyl-[acyl-carrier protein] reductase III: fabL.
13) Octanoyl-[acp] + Malonyl-[acyl-carrier protein] <=> 3-Oxodecanoyl-[acp]. Octanoyl-[acp] + Malonyl-[acyl-carrier protein] <=> 3-Oxodecanoyl-[acp] + CO2 + Acyl-carrier protein (R04960, EC 2.3.1.179). Catalysed by 3-oxoacyl-[acyl-carrier-protein] synthase II: FSZ17_07070, FSZ17_07075, fabF.
14) 3-Oxodecanoyl-[acp] <=> (3R)-3-Hydroxydecanoyl-[acyl-carrier protein]. (3R)-3-Hydroxydecanoyl-[acyl-carrier protein] + NADP+ <=> 3-Oxodecanoyl-[acp] + NADPH (R04534, EC 1.1.1.100). Catalysed by 3-oxoacyl-[acyl-carrier protein] reductase: FSZ17_07060, fabG, FSZ17_10230, FSZ17_14085.
15) (3R)-3-Hydroxydecanoyl-[acyl-carrier protein] <=> trans-Dec-2-enoyl-[acp]. (3R)-3-Hydroxydecanoyl-[acyl-carrier protein] <=> trans-Dec-2-enoyl-[acp] + H2O (R04535, EC 4.2.1.59). Catalysed by 3-hydroxyacyl-[acyl-carrier-protein] dehydratase: FSZ17_07080, fabZ.
16) trans-Dec-2-enoyl-[acp] <=> Decanoyl-[acp]. Decanoyl-[acp] + NAD+ <=> trans-Dec-2-enoyl-[acp] + NADH + H+ (R04961, EC 1.3.1.9). Catalysed by enoyl-[acyl-carrier protein] reductase I: fabI. Alternatively: Decanoyl-[acp] + NADP+ <=> trans-Dec-2-enoyl-[acp] + NADPH + H+ (R04962, EC 1.3.1.10, 1.3.1.104). Catalysed by enoyl-[acyl-carrier protein] reductase I: fabI; enoyl-[acyl-carrier protein] reductase III: fabL.
17) Decanoyl-[acp] + Malonyl-[acyl-carrier protein] <=> 3-Oxododecanoyl-[acp]. Decanoyl-[acp] + Malonyl-[acyl-carrier protein] <=> 3-Oxododecanoyl-[acp] + CO2 + Acyl-carrier protein (R04963, EC 2.3.1.179). Catalysed by 3-oxoacyl-[acyl-carrier-protein] synthase II: FSZ17_07070, FSZ17_07075, fabF.
18) 3-Oxododecanoyl-[acp] <=> (3R)-3-Hydroxydodecanoyl-[acyl-carrier protein]. (3R)-3-Hydroxydodecanoyl-[acyl-carrier protein] + NADP+ <=> 3-Oxododecanoyl-[acp] + NADPH + H+ (R04964, EC 1.1.1.100). Catalysed by 3-oxoacyl-[acyl-carrier protein] reductase: FSZ17_07060, fabG, FSZ17_10230, FSZ17_14085.
19) (3R)-3-Hydroxydodecanoyl-[acyl-carrier protein] <=> trans-Dodec-2-enoyl-[acp]. (3R)-3-Hydroxydodecanoyl-[acyl-carrier protein] <=> trans-Dodec-2-enoyl-[acp] + H2O (R04965, EC 4.2.1.59). Catalysed by 3-hydroxyacyl-[acyl-carrier-protein] dehydratase: FSZ17_07080, fabZ.
20) trans-Dodec-2-enoyl-[acp] <=> Dodecanoyl-[acyl-carrier protein]. Dodecanoyl-[acyl-carrier protein] + NAD+ <=> trans-Dodec-2-enoyl-[acp] + NADH + H+ (R04724, EC 1.3.1.9). Catalysed by enoyl-[acyl-carrier protein] reductase I: fabI. Alternatively: Dodecanoyl-[acyl-carrier protein] + NADP+ <=> trans-Dodec-2-enoyl-[acp] + NADPH + H+ (R04725, EC 1.3.1.10, 1.3.1.104). Catalysed by enoyl-[acyl-carrier protein] reductase I: fabI; enoyl-[acyl-carrier protein] reductase III: fabL.
21) Dodecanoyl-[acyl-carrier protein] + Malonyl-[acyl-carrier protein] <=> 3-Oxotetradecanoyl-[acp]. Dodecanoyl-[acyl-carrier protein] + Malonyl-[acyl-carrier protein] <=> 3-Oxotetradecanoyl-[acp] + CO2 + Acyl-carrier protein (R04726, EC 2.3.1.179). Catalysed by 3-oxoacyl-[acyl-carrier-protein] synthase II: FSZ17_07070, FSZ17_07075, fabF.
22) 3-Oxotetradecanoyl-[acp] <=> (3R)-3-Hydroxytetradecanoyl-[acyl-carrier protein]. (3R)-3-Hydroxytetradecanoyl-[acyl-carrier protein] + NADP+ <=> 3-Oxotetradecanoyl-[acp] + NADPH + H+ (R04566, EC 1.1.1.100). Catalysed by 3-oxoacyl-[acyl-carrier protein] reductase: FSZ17_07060, fabG, FSZ17_10230, FSZ17_14085.
23) (3R)-3-Hydroxytetradecanoyl-[acyl-carrier protein] <=> trans-Tetradec-2-enoyl-[acp]. (3R)-3-Hydroxytetradecanoyl-[acyl-carrier protein] <=> trans-Tetradec-2-enoyl-[acp] + H2O (R04568, EC 4.2.1.59). Catalysed by 3-hydroxyacyl-[acyl-carrier-protein] dehydratase: FSZ17_07080, fabZ.
24) trans-Tetradec-2-enoyl-[acp] <=> Tetradecanoyl-[acp]. Tetradecanoyl-[acp] + NAD+ <=> trans-Tetradec-2-enoyl-[acp] + NADH + H+ (R04966, EC 1.3.1.9). Catalysed by enoyl-[acyl-carrier protein] reductase I: fabI. Alternatively: Tetradecanoyl-[acp] + NADP+ <=> trans-Tetradec-2-enoyl-[acp] + NADPH + H+ (R04967, EC 1.3.1.10, 1.3.1.104). Catalysed by enoyl-[acyl-carrier protein] reductase I: fabI; enoyl-[acyl-carrier protein] reductase III: fabL.
25) Tetradecanoyl-[acp] + Malonyl-[acyl-carrier protein] <=> 3-Oxohexadecanoyl-[acp]. Tetradecanoyl-[acp] + Malonyl-[acyl-carrier protein] <=> 3-Oxohexadecanoyl-[acp] + CO2 + Acyl-carrier protein (R04968, EC 2.3.1.179). Catalysed by 3-oxoacyl-[acyl-carrier-protein] synthase II: FSZ17_07070, FSZ17_07075, fabF.
26) 3-Oxohexadecanoyl-[acp] <=> (3R)-3-Hydroxypalmitoyl-[acyl-carrier protein]. (3R)-3-Hydroxypalmitoyl-[acyl-carrier protein] + NADP+ <=> 3-Oxohexadecanoyl-[acp] + NADPH + H+ (R04543, EC 1.1.1.100). Catalysed by 3-oxoacyl-[acyl-carrier protein] reductase: FSZ17_07060, fabG, FSZ17_10230, FSZ17_14085.
27) (3R)-3-Hydroxypalmitoyl-[acyl-carrier protein] <=> trans-Hexadec-2-enoyl-[acp]. (3R)-3-Hydroxypalmitoyl-[acyl-carrier protein] <=> trans-Hexadec-2-enoyl-[acp] + H2O (R04544, EC 4.2.1.59). Catalysed by 3-hydroxyacyl-[acyl-carrier-protein] dehydratase: FSZ17_07080, fabZ.
28) trans-Hexadec-2-enoyl-[acp] <=> Hexadecanoyl-[acp]. Hexadecanoyl-[acp] + NAD+ <=> trans-Hexadec-2-enoyl-[acp] + NADH + H+ (R04969, EC 1.3.1.9). Catalysed by enoyl-[acyl-carrier protein] reductase I: fabI. Alternatively: Hexadecanoyl-[acp] + NADP+ <=> trans-Hexadec-2-enoyl-[acp] + NADPH + H+ (R04970, EC 1.3.1.10, 1.3.1.104). Catalysed by enoyl-[acyl-carrier protein] reductase I: fabI; enoyl-[acyl-carrier protein] reductase III: fabL.

## Valine/isoleucine biosynthesis, pyruvate => valine / 2-oxobutanoate => isoleucine (module M00019, complete in this genome)
1) Pyruvate <=> (S)-2-Acetolactate. (S)-2-Acetolactate + CO2 <=> 2 Pyruvate (R00226, EC 2.2.1.6). Catalysed by acetolactate synthase I/II/III large subunit: FSZ17_21620; acetolactate synthase I/III small subunit: ilvN (FSZ17_17080).
2) (S)-2-Acetolactate <=> 3-Hydroxy-3-methyl-2-oxobutanoic acid (R05071, EC 1.1.1.86). Catalysed by ketol-acid reductoisomerase: ilvC (FSZ17_17075).
3) 3-Hydroxy-3-methyl-2-oxobutanoic acid => (R)-2,3-Dihydroxy-3-methylbutanoate. (R)-2,3-Dihydroxy-3-methylbutanoate + NADP+ <=> 3-Hydroxy-3-methyl-2-oxobutanoic acid + NADPH + H+ (R04440, EC 1.1.1.86). Catalysed by ketol-acid reductoisomerase: ilvC.
- Alternative to steps 2-3: (S)-2-Acetolactate => (R)-2,3-Dihydroxy-3-methylbutanoate. (R)-2,3-Dihydroxy-3-methylbutanoate + NADP+ <=> (S)-2-Acetolactate + NADPH + H+ (R04439, EC 1.1.1.86). Catalysed by ketol-acid reductoisomerase: ilvC.
4) (R)-2,3-Dihydroxy-3-methylbutanoate <=> 3-Methyl-2-oxobutanoic acid. (R)-2,3-Dihydroxy-3-methylbutanoate <=> 3-Methyl-2-oxobutanoic acid + H2O (R04441, EC 4.2.1.9). Catalysed by dihydroxy-acid dehydratase: ilvD (FSZ17_13875).
5) 3-Methyl-2-oxobutanoic acid <=> L-Valine. Reaction R01214.
6) New starting compound: 2-Oxobutanoate <=> (S)-2-Aceto-2-hydroxybutanoate. Pyruvate + 2-Oxobutanoate <=> (S)-2-Aceto-2-hydroxybutanoate + CO2 (R08648, EC 2.2.1.6). Catalysed by acetolactate synthase I/II/III large subunit: FSZ17_21620; acetolactate synthase I/III small subunit: ilvN.
7) (S)-2-Aceto-2-hydroxybutanoate <=> (R)-3-Hydroxy-3-methyl-2-oxopentanoate (R05069, EC 1.1.1.86). Catalysed by ketol-acid reductoisomerase: ilvC.
8) (R)-3-Hydroxy-3-methyl-2-oxopentanoate => (R)-2,3-Dihydroxy-3-methylpentanoate. (R)-2,3-Dihydroxy-3-methylpentanoate + NADP+ <=> (R)-3-Hydroxy-3-methyl-2-oxopentanoate + NADPH + H+ (R05068, EC 1.1.1.86). Catalysed by ketol-acid reductoisomerase: ilvC.
9) (R)-2,3-Dihydroxy-3-methylpentanoate <=> (S)-3-Methyl-2-oxopentanoic acid. (R)-2,3-Dihydroxy-3-methylpentanoate <=> (S)-3-Methyl-2-oxopentanoic acid + H2O (R05070, EC 4.2.1.9). Catalysed by dihydroxy-acid dehydratase: ilvD.
10) (S)-3-Methyl-2-oxopentanoic acid <=> L-Isoleucine. Reaction R02199.

## De novo purine biosynthesis, PRPP + glutamine => IMP (module M00048, complete in this genome)
1) 5-Phospho-alpha-D-ribose 1-diphosphate + L-Glutamine <=> 5-Phosphoribosylamine. Reaction R01072.
2) 5-Phosphoribosylamine <=> 5'-Phosphoribosylglycinamide. ATP + 5-Phosphoribosylamine + Glycine <=> ADP + Orthophosphate + 5'-Phosphoribosylglycinamide (R04144, EC 6.3.4.13). Catalysed by phosphoribosylamine---glycine ligase: purD (FSZ17_03775).
3) 5'-Phosphoribosylglycinamide <=> 5'-Phosphoribosyl-N-formylglycinamide. 10-Formyltetrahydrofolate + 5'-Phosphoribosylglycinamide <=> Tetrahydrofolate + 5'-Phosphoribosyl-N-formylglycinamide (R04325, EC 2.1.2.2). Catalysed by phosphoribosylglycinamide formyltransferase 1: purN (FSZ17_03765).
4) 5'-Phosphoribosyl-N-formylglycinamide <=> 2-(Formamido)-N1-(5'-phosphoribosyl)acetamidine. ATP + 5'-Phosphoribosyl-N-formylglycinamide + L-Glutamine + H2O <=> ADP + Orthophosphate + 2-(Formamido)-N1-(5'-phosphoribosyl)acetamidine + L-Glutamate (R04463, EC 6.3.5.3). Catalysed by phosphoribosylformylglycinamidine synthase subunit PurS: purS (FSZ17_03740); phosphoribosylformylglycinamidine synthase subunit PurQ / glutaminase: purQ (FSZ17_03745); phosphoribosylformylglycinamidine synthase subunit PurL: purL (FSZ17_03750).
5) 2-(Formamido)-N1-(5'-phosphoribosyl)acetamidine <=> Aminoimidazole ribotide. Reaction R04208.
6) Aminoimidazole ribotide <=> 5-Carboxyamino-1-(5-phospho-D-ribosyl)imidazole. ATP + Aminoimidazole ribotide + HCO3- <=> ADP + Orthophosphate + 5-Carboxyamino-1-(5-phospho-D-ribosyl)imidazole (R07404, EC 6.3.4.18). Catalysed by 5-(carboxyamino)imidazole ribonucleotide synthase: purK (FSZ17_03725).
7) 5-Carboxyamino-1-(5-phospho-D-ribosyl)imidazole <=> 1-(5-Phospho-D-ribosyl)-5-amino-4-imidazolecarboxylate (R07405, EC 5.4.99.18). Catalysed by 5-(carboxyamino)imidazole ribonucleotide mutase: purE (FSZ17_03720).
8) 1-(5-Phospho-D-ribosyl)-5-amino-4-imidazolecarboxylate <=> 1-(5'-Phosphoribosyl)-5-amino-4-(N-succinocarboxamide)-imidazole. Reaction R04591.
9) 1-(5'-Phosphoribosyl)-5-amino-4-(N-succinocarboxamide)-imidazole <=> 1-(5'-Phosphoribosyl)-5-amino-4-imidazolecarboxamide. 1-(5'-Phosphoribosyl)-5-amino-4-(N-succinocarboxamide)-imidazole <=> Fumarate + 1-(5'-Phosphoribosyl)-5-amino-4-imidazolecarboxamide (R04559, EC 4.3.2.2). Catalysed by adenylosuccinate lyase: purB (FSZ17_03730).
10) 1-(5'-Phosphoribosyl)-5-amino-4-imidazolecarboxamide <=> 1-(5'-Phosphoribosyl)-5-formamido-4-imidazolecarboxamide. 10-Formyltetrahydrofolate + 1-(5'-Phosphoribosyl)-5-amino-4-imidazolecarboxamide <=> Tetrahydrofolate + 1-(5'-Phosphoribosyl)-5-formamido-4-imidazolecarboxamide (R04560, EC 2.1.2.3). Catalysed by phosphoribosylaminoimidazolecarboxamide formyltransferase / IMP cyclohydrolase: purH (FSZ17_03770).
11) 1-(5'-Phosphoribosyl)-5-formamido-4-imidazolecarboxamide <=> IMP. IMP + H2O <=> 1-(5'-Phosphoribosyl)-5-formamido-4-imidazolecarboxamide (R01127, EC 3.5.4.10). Catalysed by phosphoribosylaminoimidazolecarboxamide formyltransferase / IMP cyclohydrolase: purH.

## Heme biosynthesis, plants and bacteria, glutamate => heme (module M00121, complete in this genome)
1) L-Glutamate <=> L-Glutamyl-tRNA(Glu). Reaction R05578.
2) L-Glutamyl-tRNA(Glu) <=> (S)-4-Amino-5-oxopentanoate. Reaction R04109.
3) (S)-4-Amino-5-oxopentanoate <=> 5-Aminolevulinate. 5-Aminolevulinate <=> (S)-4-Amino-5-oxopentanoate (R02272, EC 5.4.3.8). Catalysed by glutamate-1-semialdehyde 2,1-aminomutase: FSZ17_06580.
4) 5-Aminolevulinate <=> Porphobilinogen. 2 5-Aminolevulinate <=> Porphobilinogen + 2 H2O (R00036, EC 4.2.1.24). Catalysed by porphobilinogen synthase: hemB (FSZ17_16995).
5) Porphobilinogen <=> Hydroxymethylbilane. 4 Porphobilinogen + H2O <=> Hydroxymethylbilane + 4 Ammonia (R00084, EC 2.5.1.61). Catalysed by hydroxymethylbilane synthase: hemC (FSZ17_17005).
6) Hydroxymethylbilane <=> Uroporphyrinogen III. Hydroxymethylbilane <=> Uroporphyrinogen III + H2O (R03165, EC 4.2.1.75). Catalysed by uroporphyrinogen-III synthase: FSZ17_17000.
7) Uroporphyrinogen III <=> Coproporphyrinogen III. Uroporphyrinogen III <=> Coproporphyrinogen III + 4 CO2 (R03197, EC 4.1.1.37). Catalysed by uroporphyrinogen decarboxylase: hemE (FSZ17_07745).
8) Coproporphyrinogen III <=> Protoporphyrinogen IX. Coproporphyrinogen III + 2 S-Adenosyl-L-methionine <=> Protoporphyrinogen IX + 2 CO2 + 2 L-Methionine + 2 5'-Deoxyadenosine (R06895, EC 1.3.98.3). Catalysed by oxygen-independent coproporphyrinogen III oxidase: FSZ17_07585.
9) Protoporphyrinogen IX <=> Protoporphyrin. Protoporphyrinogen IX + 3 Oxygen <=> Protoporphyrin + 3 Hydrogen peroxide (R03222, EC 1.3.3.4). Catalysed by protoporphyrinogen/coproporphyrinogen III oxidase: hemG (FSZ17_06405), hemY (FSZ17_07755).
10) Protoporphyrin <=> Heme. Protoporphyrin + Fe2+ <=> Heme + 2 H+ (R00310, EC 4.98.1.1). Catalysed by protoporphyrin/coproporphyrin ferrochelatase: hemH (FSZ17_07750).

## PreQ1 biosynthesis, GTP => 7-Aminomethyl-7-deazaguanine (module M00988, complete in this genome)
1) GTP <=> Formamidopyrimidine nucleoside triphosphate. GTP + H2O <=> Formamidopyrimidine nucleoside triphosphate (R00428, EC 3.5.4.16). Catalysed by GTP cyclohydrolase IA: folE (FSZ17_14980).
2) Formamidopyrimidine nucleoside triphosphate <=> 2,5-Diaminopyrimidine nucleoside triphosphate. Formamidopyrimidine nucleoside triphosphate + H2O <=> 2,5-Diaminopyrimidine nucleoside triphosphate + Formate (R05046, EC 3.5.4.16). Catalysed by GTP cyclohydrolase IA: folE.
3) 2,5-Diaminopyrimidine nucleoside triphosphate <=> 2,5-Diamino-6-(5'-triphosphoryl-3',4'-trihydroxy-2'-oxopentyl)-amino-4-oxopyrimidine (R05048, EC 3.5.4.16). Catalysed by GTP cyclohydrolase IA: folE.
4) 2,5-Diamino-6-(5'-triphosphoryl-3',4'-trihydroxy-2'-oxopentyl)-amino-4-oxopyrimidine <=> 7,8-Dihydroneopterin 3'-triphosphate. 7,8-Dihydroneopterin 3'-triphosphate + H2O <=> 2,5-Diamino-6-(5'-triphosphoryl-3',4'-trihydroxy-2'-oxopentyl)-amino-4-oxopyrimidine (R04639, EC 3.5.4.16). Catalysed by GTP cyclohydrolase IA: folE.
5) 7,8-Dihydroneopterin 3'-triphosphate <=> 6-Carboxy-5,6,7,8-tetrahydropterin. 7,8-Dihydroneopterin 3'-triphosphate + H2O <=> 6-Carboxy-5,6,7,8-tetrahydropterin + Acetaldehyde + Triphosphate (R09959, EC 4.1.2.50). Catalysed by 6-pyruvoyltetrahydropterin/6-carboxytetrahydropterin synthase: queD (FSZ17_12935).
6) 6-Carboxy-5,6,7,8-tetrahydropterin <=> 7-Carboxy-7-carbaguanine. 6-Carboxy-5,6,7,8-tetrahydropterin <=> 7-Carboxy-7-carbaguanine + Ammonia (R10002, EC 4.3.99.3). Catalysed by 7-carboxy-7-deazaguanine synthase: queE (FSZ17_12930).
7) 7-Carboxy-7-carbaguanine <=> 7-Cyano-7-carbaguanine. 2 ATP + Ammonia + 7-Carboxy-7-carbaguanine <=> 2 AMP + 2 Diphosphate + 7-Cyano-7-carbaguanine (R09978, EC 6.3.4.20). Catalysed by 7-cyano-7-deazaguanine synthase: queC (FSZ17_12940).
8) 7-Cyano-7-carbaguanine <=> 7-Aminomethyl-7-carbaguanine. 7-Aminomethyl-7-carbaguanine + 2 NADP+ <=> 7-Cyano-7-carbaguanine + 2 NADPH + 2 H+ (R07605, EC 1.7.1.13). Catalysed by 7-cyano-7-deazaguanine reductase: queF (FSZ17_22710).

## Riboflavin biosynthesis, plants and bacteria, GTP => riboflavin/FMN/FAD (module M00125, complete in this genome)
1) GTP <=> 2,5-Diamino-6-(5-phospho-D-ribosylamino)pyrimidin-4(3H)-one. GTP + 4 H2O <=> Formate + 2,5-Diamino-6-(5-phospho-D-ribosylamino)pyrimidin-4(3H)-one + 2 Orthophosphate (R00425, EC 3.5.4.25). Catalysed by 3,4-dihydroxy 2-butanone 4-phosphate synthase / GTP cyclohydrolase II: FSZ17_14000.
2) 2,5-Diamino-6-(5-phospho-D-ribosylamino)pyrimidin-4(3H)-one <=> 5-Amino-6-(5'-phosphoribosylamino)uracil. 2,5-Diamino-6-(5-phospho-D-ribosylamino)pyrimidin-4(3H)-one + H2O <=> 5-Amino-6-(5'-phosphoribosylamino)uracil + Ammonia (R03459, EC 3.5.4.26). Catalysed by diaminohydroxyphosphoribosylaminopyrimidine deaminase / 5-amino-6-(5-phosphoribosylamino)uracil reductase: ribD (FSZ17_14010).
3) 5-Amino-6-(5'-phosphoribosylamino)uracil <=> 5-Amino-6-(5'-phospho-D-ribitylamino)uracil. 5-Amino-6-(5'-phospho-D-ribitylamino)uracil + NADP+ <=> 5-Amino-6-(5'-phosphoribosylamino)uracil + NADPH + H+ (R03458, EC 1.1.1.193). Catalysed by diaminohydroxyphosphoribosylaminopyrimidine deaminase / 5-amino-6-(5-phosphoribosylamino)uracil reductase: ribD.
4) 5-Amino-6-(5'-phospho-D-ribitylamino)uracil <=> 5-Amino-6-(1-D-ribitylamino)uracil. Reaction R07280.
5) New starting compound: D-Ribulose 5-phosphate <=> L-3,4-Dihydroxybutan-2-one 4-phosphate. D-Ribulose 5-phosphate <=> L-3,4-Dihydroxybutan-2-one 4-phosphate + Formate (R07281, EC 4.1.99.12). Catalysed by 3,4-dihydroxy 2-butanone 4-phosphate synthase / GTP cyclohydrolase II: FSZ17_14000.
6) 5-Amino-6-(1-D-ribitylamino)uracil + L-3,4-Dihydroxybutan-2-one 4-phosphate <=> 6,7-Dimethyl-8-(D-ribityl)lumazine. Reaction R04457.
7) 6,7-Dimethyl-8-(D-ribityl)lumazine <=> Riboflavin. 2 6,7-Dimethyl-8-(D-ribityl)lumazine <=> Riboflavin + 5-Amino-6-(1-D-ribitylamino)uracil (R00066, EC 2.5.1.9). Catalysed by riboflavin synthase: ribE (FSZ17_14005).
8) Riboflavin <=> FMN. ATP + Riboflavin <=> ADP + FMN (R00549, EC 2.7.1.26). Catalysed by riboflavin kinase / FMN adenylyltransferase: ribF (FSZ17_10120).
9) FMN <=> FAD. ATP + FMN <=> Diphosphate + FAD (R00161, EC 2.7.7.2). Catalysed by riboflavin kinase / FMN adenylyltransferase: ribF.

## Histidine biosynthesis, PRPP => histidine (module M00026, complete in this genome)
1) 5-Phospho-alpha-D-ribose 1-diphosphate <=> 1-(5-Phospho-D-ribosyl)-ATP. Reaction R01071.
2) 1-(5-Phospho-D-ribosyl)-ATP <=> Phosphoribosyl-AMP. Reaction R04035.
3) Phosphoribosyl-AMP <=> 5-(5-Phospho-D-ribosylaminoformimino)-1-(5-phosphoribosyl)-imidazole-4-carboxamide. Reaction R04037.
4) 5-(5-Phospho-D-ribosylaminoformimino)-1-(5-phosphoribosyl)-imidazole-4-carboxamide <=> N-(5'-Phospho-D-1'-ribulosylformimino)-5-amino-1-(5''-phospho-D-ribosyl)-4-imidazolecarboxamide (R04640, EC 5.3.1.16). Catalysed by phosphoribosylformimino-5-aminoimidazole carboxamide ribotide isomerase: hisA (FSZ17_20960).
5) N-(5'-Phospho-D-1'-ribulosylformimino)-5-amino-1-(5''-phospho-D-ribosyl)-4-imidazolecarboxamide <=> D-erythro-1-(Imidazol-4-yl)glycerol 3-phosphate. N-(5'-Phospho-D-1'-ribulosylformimino)-5-amino-1-(5''-phospho-D-ribosyl)-4-imidazolecarboxamide + L-Glutamine <=> D-erythro-1-(Imidazol-4-yl)glycerol 3-phosphate + 1-(5'-Phosphoribosyl)-5-amino-4-imidazolecarboxamide + L-Glutamate (R04558, EC 4.3.2.10). Catalysed by imidazole glycerol-phosphate synthase subunit HisF: hisF (FSZ17_20955); imidazole glycerol-phosphate synthase subunit HisH: hisH (FSZ17_20965).
6) D-erythro-1-(Imidazol-4-yl)glycerol 3-phosphate <=> 3-(Imidazol-4-yl)-2-oxopropyl phosphate. D-erythro-1-(Imidazol-4-yl)glycerol 3-phosphate <=> 3-(Imidazol-4-yl)-2-oxopropyl phosphate + H2O (R03457, EC 4.2.1.19). Catalysed by imidazoleglycerol-phosphate dehydratase: hisB (FSZ17_20970).
7) 3-(Imidazol-4-yl)-2-oxopropyl phosphate <=> L-Histidinol phosphate. Reaction R03243.
8) L-Histidinol phosphate <=> L-Histidinol. L-Histidinol phosphate + H2O <=> L-Histidinol + Orthophosphate (R03013, EC 3.1.3.15). Catalysed by histidinol-phosphatase (PHP family): hisJ (FSZ17_17690).
9) L-Histidinol <=> L-Histidinal. L-Histidinol + NAD+ <=> L-Histidinal + NADH + H+ (R03012, EC 1.1.1.23). Catalysed by histidinol dehydrogenase: hisD (FSZ17_20975).
10) L-Histidinal <=> L-Histidine. L-Histidinal + H2O + NAD+ <=> L-Histidine + NADH + H+ (R01163, EC 1.1.1.23). Catalysed by histidinol dehydrogenase: hisD.

## Ornithine biosynthesis, glutamate => ornithine (module M00028, complete in this genome)
1) L-Glutamate <=> N-Acetyl-L-glutamate. Acetyl-CoA + L-Glutamate <=> CoA + N-Acetyl-L-glutamate (R00259, EC 2.3.1.1). Catalysed by glutamate N-acetyltransferase / amino-acid N-acetyltransferase: argJ (FSZ17_08105).
2) N-Acetyl-L-glutamate <=> N-Acetyl-L-glutamate 5-phosphate. ATP + N-Acetyl-L-glutamate <=> ADP + N-Acetyl-L-glutamate 5-phosphate (R02649, EC 2.7.2.8). Catalysed by acetylglutamate kinase: argB (FSZ17_08110).
3) N-Acetyl-L-glutamate 5-phosphate <=> N-Acetyl-L-glutamate 5-semialdehyde. N-Acetyl-L-glutamate 5-semialdehyde + Orthophosphate + NADP+ <=> N-Acetyl-L-glutamate 5-phosphate + NADPH + H+ (R03443, EC 1.2.1.38). Catalysed by N-acetyl-gamma-glutamyl-phosphate reductase: FSZ17_08100.
4) N-Acetyl-L-glutamate 5-semialdehyde <=> N-Acetylornithine. N-Acetylornithine + 2-Oxoglutarate <=> N-Acetyl-L-glutamate 5-semialdehyde + L-Glutamate (R02283, EC 2.6.1.11). Catalysed by acetylornithine/N-succinyldiaminopimelate aminotransferase: FSZ17_08115.
5) N-Acetylornithine <=> L-Ornithine. N-Acetylornithine + H2O <=> Acetate + L-Ornithine (R00669, EC 3.5.1.16). Catalysed by acetylornithine deacetylase: FSZ17_14240. Alternatively: N-Acetylornithine + L-Glutamate <=> L-Ornithine + N-Acetyl-L-glutamate (R02282, EC 2.3.1.35). Catalysed by glutamate N-acetyltransferase / amino-acid N-acetyltransferase: argJ.

## Citrate cycle, second carbon oxidation, 2-oxoglutarate => oxaloacetate (module M00011, complete in this genome)
1) 2-Oxoglutarate + Enzyme N6-(lipoyl)lysine => [Dihydrolipoyllysine-residue succinyltransferase] S-succinyldihydrolipoyllysine. 2-Oxoglutarate + Thiamin diphosphate <=> 3-Carboxy-1-hydroxypropyl-ThPP + CO2 (R00621, EC 1.2.4.2). Catalysed by 2-oxoglutarate dehydrogenase E1 component: sucA (FSZ17_11810), FSZ17_22855. Then: 3-Carboxy-1-hydroxypropyl-ThPP + Enzyme N6-(lipoyl)lysine <=> [Dihydrolipoyllysine-residue succinyltransferase] S-succinyldihydrolipoyllysine + Thiamin diphosphate (R03316, EC 1.2.4.2). Catalysed by 2-oxoglutarate dehydrogenase E1 component: sucA, FSZ17_22855. Alternatively: 2-Oxoglutarate + Enzyme N6-(lipoyl)lysine <=> [Dihydrolipoyllysine-residue succinyltransferase] S-succinyldihydrolipoyllysine + CO2 (R01700, EC 1.2.4.2). Catalysed by 2-oxoglutarate dehydrogenase E1 component: sucA, FSZ17_22855.
2) [Dihydrolipoyllysine-residue succinyltransferase] S-succinyldihydrolipoyllysine => Succinyl-CoA + Enzyme N6-(dihydrolipoyl)lysine. Succinyl-CoA + Enzyme N6-(dihydrolipoyl)lysine <=> CoA + [Dihydrolipoyllysine-residue succinyltransferase] S-succinyldihydrolipoyllysine (R02570, EC 2.3.1.61). Catalysed by 2-oxoglutarate dehydrogenase E2 component (dihydrolipoamide succinyltransferase): odhB (FSZ17_11805), odhB (FSZ17_22850).
3) Enzyme N6-(dihydrolipoyl)lysine <=> Enzyme N6-(lipoyl)lysine. Enzyme N6-(dihydrolipoyl)lysine + NAD+ <=> Enzyme N6-(lipoyl)lysine + NADH + H+ (R07618, EC 1.8.1.4). Catalysed by dihydrolipoyl dehydrogenase: lpdA (FSZ17_09020), lpdA (FSZ17_10735), lpdA (FSZ17_15620), lpdA (FSZ17_22865).
- Alternative to steps 1-2: 2-Oxoglutarate <=> Succinyl-CoA. 2 Reduced ferredoxin + Succinyl-CoA + CO2 + 2 H+ <=> 2 Oxidized ferredoxin + 2-Oxoglutarate + CoA (R01197, EC 1.2.7.11, 1.2.7.3). Catalysed by 2-oxoglutarate/2-oxoacid ferredoxin oxidoreductase subunit alpha: FSZ17_10280; 2-oxoglutarate/2-oxoacid ferredoxin oxidoreductase subunit beta: FSZ17_10285.
4) Succinyl-CoA <=> Succinate. ATP + Succinate + CoA <=> ADP + Orthophosphate + Succinyl-CoA (R00405, EC 6.2.1.5). Catalysed by succinyl-CoA synthetase alpha subunit: sucD (FSZ17_09815), sucD (FSZ17_22840); succinyl-CoA synthetase beta subunit: sucC (FSZ17_09810), sucC (FSZ17_22845).
5) Succinate <=> Fumarate. Quinone + Succinate <=> Hydroquinone + Fumarate (R02164, EC 1.3.5.1). Catalysed by succinate dehydrogenase flavoprotein subunit: sdhA (FSZ17_17145); succinate dehydrogenase iron-sulfur subunit: sdhB (FSZ17_17140).
6) Fumarate <=> (S)-Malate. (S)-Malate <=> Fumarate + H2O (R01082, EC 4.2.1.2). Catalysed by fumarate hydratase, class II: fumC (FSZ17_07515).
7) (S)-Malate <=> Oxaloacetate. (S)-Malate + NAD+ <=> Oxaloacetate + NADH + H+ (R00342, EC 1.1.1.37). Catalysed by malate dehydrogenase: mdh (FSZ17_17430).

## Gluconeogenesis, oxaloacetate => fructose-6P (module M00003, complete in this genome)
1) Oxaloacetate <=> Phosphoenolpyruvate. ATP + Oxaloacetate <=> ADP + Phosphoenolpyruvate + CO2 (R00341, EC 4.1.1.49). Catalysed by phosphoenolpyruvate carboxykinase (ATP): pckA (FSZ17_18195).
2) Phosphoenolpyruvate <=> 2-Phospho-D-glycerate. Reaction R00658.
3) 2-Phospho-D-glycerate <=> 3-Phospho-D-glycerate (R01518, EC 5.4.2.12). Catalysed by 2,3-bisphosphoglycerate-independent phosphoglycerate mutase: FSZ17_20860.
4) 3-Phospho-D-glycerate <=> 3-Phospho-D-glyceroyl phosphate. Reaction R01512.
5) 3-Phospho-D-glyceroyl phosphate <=> D-Glyceraldehyde 3-phosphate. D-Glyceraldehyde 3-phosphate + Orthophosphate + NAD+ <=> 3-Phospho-D-glyceroyl phosphate + NADH + H+ (R01061, EC 1.2.1.12, 1.2.1.59). Catalysed by glyceraldehyde 3-phosphate dehydrogenase (phosphorylating): gap (FSZ17_20875); glyceraldehyde-3-phosphate dehydrogenase (NAD(P)+) (phosphorylating): FSZ17_17380. Alternatively: D-Glyceraldehyde 3-phosphate + Orthophosphate + NADP+ <=> 3-Phospho-D-glyceroyl phosphate + NADPH + H+ (R01063, EC 1.2.1.59). Catalysed by glyceraldehyde-3-phosphate dehydrogenase (NAD(P)+) (phosphorylating): FSZ17_17380.
6) D-Glyceraldehyde 3-phosphate <=> Glycerone phosphate (R01015, EC 5.3.1.1). Catalysed by triosephosphate isomerase (TIM): FSZ17_20865.
7) Glycerone phosphate + D-Glyceraldehyde 3-phosphate <=> D-Fructose 1,6-bisphosphate. Reaction R01068.
8) D-Fructose 1,6-bisphosphate <=> D-Fructose 6-phosphate. D-Fructose 1,6-bisphosphate + H2O <=> D-Fructose 6-phosphate + Orthophosphate (R00762, EC 3.1.3.11). Catalysed by fructose-1,6-bisphosphatase II: glpX (FSZ17_22080).

## Menaquinone biosynthesis, chorismate (+ polyprenyl-PP) => menaquinol (module M00116, complete in this genome)
1) Chorismate <=> Isochorismate. Reaction R01717.
2) Isochorismate <=> 2-Succinyl-5-enolpyruvyl-6-hydroxy-3-cyclohexene-1-carboxylate. Isochorismate + 2-Oxoglutarate <=> 2-Succinyl-5-enolpyruvyl-6-hydroxy-3-cyclohexene-1-carboxylate + CO2 (R08165, EC 2.2.1.9). Catalysed by 2-succinyl-5-enolpyruvyl-6-hydroxy-3-cyclohexene-1-carboxylate synthase: menD (FSZ17_18295).
3) 2-Succinyl-5-enolpyruvyl-6-hydroxy-3-cyclohexene-1-carboxylate <=> (1R,6R)-6-Hydroxy-2-succinylcyclohexa-2,4-diene-1-carboxylate. 2-Succinyl-5-enolpyruvyl-6-hydroxy-3-cyclohexene-1-carboxylate <=> (1R,6R)-6-Hydroxy-2-succinylcyclohexa-2,4-diene-1-carboxylate + Pyruvate (R08166, EC 4.2.99.20). Catalysed by 2-succinyl-6-hydroxy-2,4-cyclohexadiene-1-carboxylate synthase: menH (FSZ17_18290).
4) (1R,6R)-6-Hydroxy-2-succinylcyclohexa-2,4-diene-1-carboxylate <=> 2-Succinylbenzoate. 2-Succinylbenzoate + H2O <=> (1R,6R)-6-Hydroxy-2-succinylcyclohexa-2,4-diene-1-carboxylate (R04031, EC 4.2.1.113). Catalysed by o-succinylbenzoate synthase: menC (FSZ17_13415).
